One subsystem of Path2Models BMID000000141699, a genome-scale metabolic model of Nocardia farcinica (strain IFM 10152): 1 reaction and 9 genes.
The model assigns no subsystems; reactions are grouped by the KEGG pathway of their KEGG reaction, so a group may be only a fragment of its pathway. Arrows are two-way because the pipeline did not curate directions.

1. R04257, EC 1.14.-.-
   piceatannol <=> trans-resveratrol  (intracellular)
   Genes: NFA_RS05780 [nfa11380] or NFA_RS06145 [nfa12130] or NFA_RS10935 [nfa21760] or NFA_RS11520 [nfa22930] or NFA_RS12920 [nfa25810] or NFA_RS12950 [nfa25870] or NFA_RS16910 [nfa33880] or NFA_RS23015 [nfa46410] or NFA_RS26355 [nfa53110]
   KEGG R04257

Genes: NFA_RS05780, NFA_RS06145, NFA_RS10935, NFA_RS11520, NFA_RS12920, NFA_RS12950, NFA_RS16910, NFA_RS23015, NFA_RS26355

Subsystem: Stilbenoid, diarylheptanoid and gingerol biosynthesis